Transport in an organism or community that the file does not name (part 34 of 70)
Subsystem of HepG2_ecModel_batch_MEM (SysBioChalmers/EnzymeConstrained_humanModels), a genome-scale metabolic model of an organism or community that the file does not name. It holds 16366 reactions and 2060 genes.
The model file names no subsystems; reactions are grouped by the subsystem or pathway that their identifiers have in BiGG, VMH, KEGG or MetaCyc, so a group may be only a fragment of its pathway.

- 12.8601 prot_Q15067 [extracellular] + pmet_HMR_1068 [cytosol] → 12,13-epoxy-(6Z,9Z)-octadecadienoic acid [cytosol] + acetyl-CoA [cytosol] + AMP [cytosol] + H2O2 [cytosol] + NADH [cytosol] + PPi [cytosol]. (No16), no gene assigned.
- 12.8601 prot_Q15067 [extracellular] + pmet_HMR_1070 [cytosol] → 8,9-epoxy-(5Z)-tetradecenoic acid [cytosol] + acetyl-CoA [cytosol] + AMP [cytosol] + H2O2 [cytosol] + NADH [cytosol] + PPi [cytosol]. (No16), no gene assigned.
- 12.8601 prot_Q15067 [extracellular] + pmet_HMR_1161 [mitochondria] → 5-oxo-12(R)-hydroxy-eicosa-(2E,8E,10E,14Z)-tetraenoyl-CoA [mitochondria] + H2O2 [mitochondria]. (No2), no gene assigned.
- 12.8601 prot_Q15067 [extracellular] + pmet_HMR_1162 [peroxisome] → 5-oxo-12(R)-hydroxy-eicosa-(2E,8E,10E,14Z)-tetraenoyl-CoA [peroxisome] + H2O2 [peroxisome]. (No2), no gene assigned.
- 12.8601 prot_Q15067 [extracellular] + pmet_HMR_1204 [mitochondria] → 5-oxo-12(S)-hydroxy-eicosa-(2E,8E,10E,14Z)-tetraenoyl-CoA [mitochondria] + H2O2 [mitochondria]. (No2), no gene assigned.
- 12.8601 prot_Q15067 [extracellular] + pmet_HMR_1205 [peroxisome] → 5-oxo-12(S)-hydroxy-eicosa-(2E,8E,10E,14Z)-tetraenoyl-CoA [peroxisome] + H2O2 [peroxisome]. (No2), no gene assigned.
- 12.8601 prot_Q15067 [extracellular] + pmet_HMR_1253 [mitochondria] → (18E)-20-oxo-20-CoA-LTB4 [mitochondria] + H2O2 [mitochondria]. (No2), no gene assigned.
- 12.8601 prot_Q15067 [extracellular] + pmet_HMR_1254 [peroxisome] → (18E)-20-oxo-20-CoA-LTB4 [peroxisome] + H2O2 [peroxisome]. (No2), no gene assigned.
- 12.8601 prot_Q15067 [extracellular] + pmet_HMR_1270 [mitochondria] → 5(S),12(R)-dihydroxy-eicosa-2,8-trans-6,14-cis-tetraenoyl-CoA [mitochondria] + H2O2 [mitochondria]. (No2), no gene assigned.
- 12.8601 prot_Q15067 [extracellular] + pmet_HMR_1271 [peroxisome] → 5(S),12(R)-dihydroxy-eicosa-2,8-trans-6,14-cis-tetraenoyl-CoA [peroxisome] + H2O2 [peroxisome]. (No2), no gene assigned.
- 12.8601 prot_Q15067 [extracellular] + pmet_HMR_1291 [peroxisome] → (18E)-20-oxo-20-CoA-LTE4 [peroxisome] + H2O2 [peroxisome]. (No2), no gene assigned.
- 12.8601 prot_Q15067 [extracellular] + pmet_HMR_1296 [peroxisome] → 18-COOH-(16E)-dinor-LTE5-CoA [peroxisome] + 7 H+ [peroxisome]. (No2), no gene assigned.
- 12.8601 prot_Q15067 [extracellular] + pmet_HMR_1303 [peroxisome] → (13E)-tetranor-16-oxo-16-CoA-LTE4 [peroxisome] + H2O2 [peroxisome]. (No2), no gene assigned.
- 12.8601 prot_Q15067 [extracellular] + pmet_HMR_3057 [peroxisome] → (2E)-hexacosenoyl-CoA [peroxisome] + H2O2 [peroxisome]. (No2), no gene assigned.
- 12.8601 prot_Q15067 [extracellular] + pmet_HMR_3062 [peroxisome] → (2E)-tetracosenoyl-CoA [peroxisome] + H2O2 [peroxisome]. (No2), no gene assigned.
- 12.8601 prot_Q15067 [extracellular] + pmet_HMR_3066 [peroxisome] → (2E)-docosenoyl-CoA [peroxisome] + H2O2 [peroxisome]. (No2), no gene assigned.
- 12.8601 prot_Q15067 [extracellular] + pmet_HMR_3070 [peroxisome] → (2E)-eicosenoyl-CoA [peroxisome] + H2O2 [peroxisome]. (No2), no gene assigned.
- 12.8601 prot_Q15067 [extracellular] + pmet_HMR_3074 [peroxisome] → (2E)-octadecenoyl-CoA [peroxisome] + H2O2 [peroxisome]. (No2), no gene assigned.
- 3.56125e-06 prot_Q15067 [extracellular] + pmet_HMR_3078 [peroxisome] → (2E)-hexadecenoyl-CoA [peroxisome] + H2O2 [peroxisome]. (No2), no gene assigned.
- 12.8601 prot_Q15067 [extracellular] + pmet_HMR_3082 [peroxisome] → (2E)-tetradecenoyl-CoA [peroxisome] + H2O2 [peroxisome]. (No2), no gene assigned.
- 12.8601 prot_Q15067 [extracellular] + pmet_HMR_3086 [peroxisome] → (2E)-dodecenoyl-CoA [peroxisome] + H2O2 [peroxisome]. (No2), no gene assigned.
- 0.000181554 prot_Q15067 [extracellular] + pmet_HMR_3090 [peroxisome] → (2E)-decenoyl-CoA [peroxisome] + H2O2 [peroxisome]. (No2), no gene assigned.
- 8.00512e-05 prot_Q15067 [extracellular] + pmet_HMR_3094 [peroxisome] → (2E)-octenoyl-CoA [peroxisome] + H2O2 [peroxisome]. (No2), no gene assigned.
- 0.0031211 prot_Q15067 [extracellular] + pmet_HMR_3098 [peroxisome] → (2E)-hexenoyl-CoA [peroxisome] + H2O2 [peroxisome]. (No2), no gene assigned.
- 0.00123457 prot_Q15067 [extracellular] + pmet_HMR_3102 [peroxisome] → crotonyl-CoA [peroxisome] + H2O2 [peroxisome]. (No2), no gene assigned.
- 12.8601 prot_Q15067 [extracellular] + pmet_HMR_3326 [peroxisome] → H2O2 [peroxisome] + trans,cis-2,17-hexacosadienoyl-CoA [peroxisome]. (No2), no gene assigned.
- 12.8601 prot_Q15067 [extracellular] + pmet_HMR_3330 [peroxisome] → H2O2 [peroxisome] + trans,cis-2,15-tetracosadienoyl-CoA [peroxisome]. (No2), no gene assigned.
- 12.8601 prot_Q15067 [extracellular] + pmet_HMR_3334 [peroxisome] → H2O2 [peroxisome] + trans,cis-2,13-docosadienoyl-CoA [peroxisome]. (No2), no gene assigned.
- 12.8601 prot_Q15067 [extracellular] + pmet_HMR_3338 [peroxisome] → H2O2 [peroxisome] + trans,cis-2,11-eicosadienoyl-CoA [peroxisome]. (No2), no gene assigned.
- 12.8601 prot_Q15067 [extracellular] + pmet_HMR_3342 [peroxisome] → H2O2 [peroxisome] + trans,cis-octadeca-2,9-dienoyl-CoA [peroxisome]. (No2), no gene assigned.
- 12.8601 prot_Q15067 [extracellular] + pmet_HMR_3346 [peroxisome] → H2O2 [peroxisome] + trans,cis-hexadeca-2,7-dienoyl-CoA [peroxisome]. (No2), no gene assigned.
- 12.8601 prot_Q15067 [extracellular] + pmet_HMR_3350 [peroxisome] → H2O2 [peroxisome] + trans,cis-myristo-2,5-dienoyl-CoA [peroxisome]. (No2), no gene assigned.
- 12.8601 prot_Q15067 [extracellular] + pmet_HMR_3364 [peroxisome] → H2O2 [peroxisome] + trans,cis-hexadeca-2,9-dienoyl-CoA [peroxisome]. (No2), no gene assigned.
- 12.8601 prot_Q15067 [extracellular] + pmet_HMR_3369 [peroxisome] → H2O2 [peroxisome] + trans,cis-myristo-2,7-dienoyl-CoA [peroxisome]. (No2), no gene assigned.
- 12.8601 prot_Q15067 [extracellular] + pmet_HMR_3498 [peroxisome] → H2O2 [peroxisome] + trans-2,3-dehydropristanoyl-CoA [peroxisome]. (No2), no gene assigned.
- 12.8601 prot_Q15067 [extracellular] + pmet_HMR_3506 [peroxisome] → (4R,8R,12R)-trimethyl-(2E)-tridecenoyl-CoA [peroxisome] + H2O2 [peroxisome]. (No2), no gene assigned.
- 12.8601 prot_Q15067 [extracellular] + pmet_HMR_3512 [peroxisome] → (2S,6R,10R)-trimethyl-(2E)-hendecenoyl-CoA [peroxisome] + H2O2 [peroxisome]. (No2), no gene assigned.
- 12.8601 prot_Q15067 [extracellular] + pmet_HMR_3301 [peroxisome] → H2O2 [peroxisome] + trans,cis,cis-2,9,12-octadecatrienoyl-CoA [peroxisome]. (No2), no gene assigned.
- 12.8601 prot_Q15067 [extracellular] + pmet_HMR_3306 [peroxisome] → H2O2 [peroxisome] + trans,cis,cis-2,7,10-hexadecatrienoyl-CoA [peroxisome]. (No2), no gene assigned.
- 12.8601 prot_Q15067 [extracellular] + pmet_HMR_3311 [peroxisome] → H2O2 [peroxisome] + trans-2-cis,cis-5,8-tetradecatrienoyl-CoA [peroxisome]. (No2), no gene assigned.
- 12.8601 prot_Q15067 [extracellular] + pmet_HMR_3321 [peroxisome] → 2-trans-4-cis-decadienoyl-CoA [peroxisome] + 2 H+ [peroxisome]. (No2), no gene assigned.
- 12.8601 prot_Q15067 [extracellular] + pmet_HMR_3356 [peroxisome] → H2O2 [peroxisome] + trans,cis-2,13-eicosadienoyl-CoA [peroxisome]. (No2), no gene assigned.
- 12.8601 prot_Q15067 [extracellular] + pmet_HMR_3360 [peroxisome] → H2O2 [peroxisome] + trans,cis-octadeca-2,11-dienoyl-CoA [peroxisome]. (No2), no gene assigned.
- 25.7341 prot_pool [peroxisome] → prot_Q15102 [extracellular]. draw_prot_Q15102, encoded by PAFAH1B3.
- pmet_HMR_7611 [cytosol] + 7.50751e-06 prot_Q15102 [extracellular] → 1-organyl-2-lyso-sn-glycero-3-phosphocholine [cytosol] + acetate [cytosol]. (No2), no gene assigned.
- 7.50751e-06 prot_Q15102 [extracellular] + pmet_HMR_8518 [cytosol] → 1-alkyl-2-lysoglycerol-3-phosphocholine [cytosol] + acetate [cytosol]. (No2), no gene assigned.
- 49.2439 prot_pool [peroxisome] → prot_Q15118 [extracellular]. draw_prot_Q15118, encoded by PDK1 PDK1.
- pmet_HMR_9517 [cytosol] + 8.81834e-05 prot_Q15118 [extracellular] → [pyruvate dehydrogenase (acetyl transferring)]-phosphate [cytosol] + ADP [cytosol]. (No3), no gene assigned.
- 46.1535 prot_pool [peroxisome] → prot_Q15119 [extracellular]. draw_prot_Q15119, encoded by PDK2.
- pmet_HMR_9517 [cytosol] + 8.81834e-05 prot_Q15119 [extracellular] → [pyruvate dehydrogenase (acetyl transferring)]-phosphate [cytosol] + ADP [cytosol]. (No1), no gene assigned.
- 46.9384 prot_pool [peroxisome] → prot_Q15120 [extracellular]. draw_prot_Q15120, encoded by PDK3.
- pmet_HMR_9517 [cytosol] + 8.81834e-05 prot_Q15120 [extracellular] → [pyruvate dehydrogenase (acetyl transferring)]-phosphate [cytosol] + ADP [cytosol]. (No2), no gene assigned.
- 26.3525 prot_pool [peroxisome] → prot_Q15125 [extracellular]. draw_prot_Q15125, encoded by EBP.
- 21.9947 prot_pool [peroxisome] → prot_Q15126 [extracellular]. draw_prot_Q15126, encoded by PMVK.
- 41.0377 prot_pool [peroxisome] → prot_Q15131 [extracellular]. draw_prot_Q15131, encoded by CDK10.
- pmet_HMR_9577 [cytosol] + 0.000992063 prot_Q15131 [extracellular] → ADP [cytosol] + phosphoprotein [cytosol]. (No251), no gene assigned.
- 32.6597 prot_pool [peroxisome] → prot_Q15181 [extracellular]. draw_prot_Q15181, encoded by PPA1.
- pmet_HMR_3975 [endoplasmic reticulum] + 4.97587e-06 prot_Q15181 [extracellular] → 2 Pi [endoplasmic reticulum]. (No4), no gene assigned.
- 4.97587e-06 prot_Q15181 [extracellular] + pmet_HMR_3977 [cytosol] → 2 Pi [cytosol]. (No4), no gene assigned.
- 4.97587e-06 prot_Q15181 [extracellular] + pmet_HMR_3979 [peroxisome] → 2 Pi [peroxisome]. (No4), no gene assigned.
- 4.97587e-06 prot_Q15181 [extracellular] + pmet_HMR_6912 [mitochondria] → 2 Pi [mitochondria]. (No4), no gene assigned.
- 18.6972 prot_pool [peroxisome] → prot_Q15185 [extracellular]. draw_prot_Q15185, encoded by PTGES3.
- pmet_HMR_2584 [nucleus] + 3.7037e-06 prot_Q15185 [extracellular] → prostaglandin E3 [nucleus]. (No1), no gene assigned.
- 3.7037e-06 prot_Q15185 [extracellular] + pmet_HMR_8560 [endoplasmic reticulum] → prostaglandin H2 [endoplasmic reticulum]. (No1), no gene assigned.
- 5.55556e-06 prot_Q15185 [extracellular] + pmet_HMR_1312 [cytosol] → prostaglandin E2 [cytosol]. (No1), no gene assigned.
- 3.7037e-06 prot_Q15185 [extracellular] + pmet_HMR_1394 [cytosol] → prostaglandin H1 [cytosol]. (No1), no gene assigned.
- 3.7037e-06 prot_Q15185 [extracellular] + pmet_HMR_2584_REV [nucleus] → PGH3 [nucleus]. (reversible) (No1), no gene assigned.
- 5.55556e-06 prot_Q15185 [extracellular] + pmet_HMR_8560_REV [endoplasmic reticulum] → prostaglandin E2 [endoplasmic reticulum]. (reversible) (No1), no gene assigned.
- 3.7037e-06 prot_Q15185 [extracellular] + pmet_HMR_1394_REV [cytosol] → prostaglandin E1 [cytosol]. (reversible) (No1), no gene assigned.
- 54.1896 prot_pool [peroxisome] → prot_Q15208 [extracellular]. draw_prot_Q15208, encoded by STK38.
- pmet_HMR_9577 [cytosol] + 1.73611 prot_Q15208 [extracellular] → ADP [cytosol] + phosphoprotein [cytosol]. (No90), no gene assigned.
- 162.101 prot_pool [peroxisome] → prot_Q15262 [extracellular]. draw_prot_Q15262, encoded by PTPRK.
- pmet_HMR_7618 [cytosol] + 1.07666e-06 prot_Q15262 [extracellular] → L-tyrosine [cytosol] + Pi [cytosol]. (No40), no gene assigned.
- 30.8454 prot_pool [peroxisome] → prot_Q15274 [extracellular]. draw_prot_Q15274, encoded by QPRT.
- 60.1006 prot_pool [peroxisome] → prot_Q15392 [extracellular]. draw_prot_Q15392, encoded by DHCR24.
- 82.7222 prot_pool [peroxisome] → prot_Q15418 [extracellular]. draw_prot_Q15418, encoded by RPS6KA1.
- pmet_HMR_9577 [cytosol] + 1.73611 prot_Q15418 [extracellular] → ADP [cytosol] + phosphoprotein [cytosol]. (No109), no gene assigned.
- 67.6842 prot_pool [peroxisome] → prot_Q15569 [extracellular]. draw_prot_Q15569, encoded by TESK1.
- pmet_HMR_7617 [cytosol] + 5.29101e-05 prot_Q15569 [extracellular] → tyrosine-phosphate [cytosol] + ADP [cytosol]. (No20), no gene assigned.
- 5.29101e-05 prot_Q15569 [extracellular] + pmet_HMR_9577 [cytosol] → ADP [cytosol] + phosphoprotein [cytosol]. (No80), no gene assigned.
- 135.26 prot_pool [peroxisome] → prot_Q15678 [extracellular]. draw_prot_Q15678, encoded by PTPN14.
- pmet_HMR_7618 [cytosol] + 1.07666e-06 prot_Q15678 [extracellular] → L-tyrosine [cytosol] + Pi [cytosol]. (No39), no gene assigned.
- 41.8998 prot_pool [peroxisome] → prot_Q15738 [extracellular]. draw_prot_Q15738, encoded by NSDHL.
- 4alpha-carboxy-4beta-methyl-5alpha-cholesta-8,24-dien-3beta-ol [cytosol] + NADP+ [cytosol] + 1.10668e-06 prot_Q15738 [extracellular] → 3-keto-4-methylzymosterol [cytosol] + CO2 [cytosol] + H+ [cytosol] + NADPH [cytosol]. (No1), encoded by NSDHL.
- 4alpha-carboxy-4beta-methyl-5alpha-cholesta-8,24-dien-3beta-ol [cytosol] + NAD+ [cytosol] + 1.52877e-07 prot_Q15738 [extracellular] → 3-keto-4-methylzymosterol [cytosol] + CO2 [cytosol] + H+ [cytosol] + NADH [cytosol]. (No1), encoded by NSDHL.
- 4alpha-carboxy-5alpha-cholesta-8,24-dien-3beta-ol [cytosol] + NADP+ [cytosol] + 1.10668e-06 prot_Q15738 [extracellular] → 5alpha-cholesta-8,24-dien-3-one [cytosol] + CO2 [cytosol] + H+ [cytosol] + NADPH [cytosol]. (No1), encoded by NSDHL.
- 4alpha-carboxy-4beta-methyl-5alpha-cholesta-8-en-3beta-ol [cytosol] + NADP+ [cytosol] + 1.10668e-06 prot_Q15738 [extracellular] → 4alpha-methyl-5alpha-cholesta-8-en-3-one [cytosol] + CO2 [cytosol] + H+ [cytosol] + NADPH [cytosol]. (No1), encoded by NSDHL.
- 4alpha-carboxy-5alpha-cholesta-8-en-3beta-ol [cytosol] + NADP+ [cytosol] + 1.10668e-06 prot_Q15738 [extracellular] → 5alpha-cholesta-8-en-3-one [cytosol] + CO2 [cytosol] + H+ [cytosol] + NADPH [cytosol]. (No1), encoded by NSDHL.
- 210.713 prot_pool [peroxisome] → prot_Q15746 [extracellular]. draw_prot_Q15746, encoded by MYLK.
- pmet_HMR_9493 [cytosol] + 5.37288e-05 prot_Q15746 [extracellular] → [myosin light chain]-phosphate [cytosol] + ADP [cytosol]. (No1), no gene assigned.
- 354.287 prot_pool [peroxisome] → prot_Q15772 [extracellular]. draw_prot_Q15772, encoded by SPEG.
- pmet_HMR_9577 [cytosol] + 1.73611 prot_Q15772 [extracellular] → ADP [cytosol] + phosphoprotein [cytosol]. (No31), no gene assigned.
- 35.2152 prot_pool [peroxisome] → prot_Q15800 [extracellular]. draw_prot_Q15800, encoded by MSMO1.
- pmet_HMR_1490 [cytosol] + 1.17702e-05 prot_Q15800 [extracellular] → 4alpha-hydroxymethyl-4beta-methyl-5alpha-cholesta-8,24-dien-3beta-ol [cytosol] + H2O [cytosol] + NADP+ [cytosol]. (No1), no gene assigned.
- 1.17702e-05 prot_Q15800 [extracellular] + pmet_HMR_1493 [cytosol] → 4alpha-formyl-4beta-methyl-5alpha-cholesta-8,24-dien-3beta-ol [cytosol] + 2 H2O [cytosol] + NADP+ [cytosol]. (No1), no gene assigned.
- 1.17702e-05 prot_Q15800 [extracellular] + pmet_HMR_1494 [cytosol] → 4alpha-carboxy-4beta-methyl-5alpha-cholesta-8,24-dien-3beta-ol [cytosol] + H2O [cytosol] + NADP+ [cytosol]. (No1), no gene assigned.
- 1.17702e-05 prot_Q15800 [extracellular] + pmet_HMR_1502 [cytosol] → 4alpha-hydroxymethyl-5alpha-cholesta-8,24-dien-3beta-ol [cytosol] + H2O [cytosol] + NADP+ [cytosol]. (No1), no gene assigned.
- 1.17702e-05 prot_Q15800 [extracellular] + pmet_HMR_1503 [cytosol] → 4alpha-formyl-5alpha-cholesta-8,24-dien-3beta-ol [cytosol] + 2 H2O [cytosol] + NADP+ [cytosol]. (No1), no gene assigned.
- 1.17702e-05 prot_Q15800 [extracellular] + pmet_HMR_1504 [cytosol] → 4alpha-carboxy-5alpha-cholesta-8,24-dien-3beta-ol [cytosol] + H2O [cytosol] + NADP+ [cytosol]. (No1), no gene assigned.
- 1.17702e-05 prot_Q15800 [extracellular] + pmet_HMR_1543 [cytosol] → 4alpha-hydroxymethyl-4beta-methyl-5alpha-cholesta-8-en-3beta-ol [cytosol] + H2O [cytosol] + NADP+ [cytosol]. (No1), no gene assigned.
- 1.17702e-05 prot_Q15800 [extracellular] + pmet_HMR_1544 [cytosol] → 4alpha-formyl-4beta-methyl-5alpha-cholesta-8-en-3beta-ol [cytosol] + 2 H2O [cytosol] + NADP+ [cytosol]. (No1), no gene assigned.
- 1.17702e-05 prot_Q15800 [extracellular] + pmet_HMR_1545 [cytosol] → 4alpha-carboxy-4beta-methyl-5alpha-cholesta-8-en-3beta-ol [cytosol] + H2O [cytosol] + NADP+ [cytosol]. (No1), no gene assigned.
- 1.17702e-05 prot_Q15800 [extracellular] + pmet_HMR_1548 [cytosol] → 4alpha-hydroxymethyl-5alpha-cholesta-8-en-3beta-ol [cytosol] + H2O [cytosol] + NADP+ [cytosol]. (No1), no gene assigned.
- 1.17702e-05 prot_Q15800 [extracellular] + pmet_HMR_1549 [cytosol] → 4alpha-formyl-5alpha-cholesta-8-en-3beta-ol [cytosol] + 2 H2O [cytosol] + NADP+ [cytosol]. (No1), no gene assigned.
- 1.17702e-05 prot_Q15800 [extracellular] + pmet_HMR_1550 [cytosol] → 4alpha-carboxy-5alpha-cholesta-8-en-3beta-ol [cytosol] + H2O [cytosol] + NADP+ [cytosol]. (No1), no gene assigned.
- 48.6354 prot_pool [peroxisome] → prot_Q15831 [extracellular]. draw_prot_Q15831, encoded by STK11.
- pmet_HMR_9577 [cytosol] + 1.73611 prot_Q15831 [extracellular] → ADP [cytosol] + phosphoprotein [cytosol]. (No110), no gene assigned.
- 52.0255 prot_pool [peroxisome] → prot_Q15904 [extracellular]. draw_prot_Q15904, encoded by ATP6AP1.
- 85.3624 prot_pool [peroxisome] → prot_Q15910 [extracellular]. draw_prot_Q15910, encoded by EZH2.
- pmet_HMR_8025 [nucleus] + 0.0455373 prot_Q15910 [extracellular] → histone-N6-methyl-L-lysine [nucleus] + SAH [nucleus]. (No6), no gene assigned.
- 0.0455373 prot_Q15910 [extracellular] + pmet_HMR_8026 [nucleus] → N6,N6-dimethyl-L-lysine [nucleus] + SAH [nucleus]. (No6), no gene assigned.
- 0.0455373 prot_Q15910 [extracellular] + pmet_HMR_8027 [nucleus] → N6,N6,N6-trimethyl-L-lysine [nucleus] + SAH [nucleus]. (No6), no gene assigned.
- 68.4947 prot_pool [peroxisome] → prot_Q16134 [extracellular]. draw_prot_Q16134, encoded by ETFDH.
- pmet_HMR_6911 [mitochondria] + 3.4125e-06 prot_Q16134 [extracellular] → FAD [mitochondria] + ubiquinol [mitochondria]. (No4), no gene assigned.
- 3.4125e-06 prot_Q16134 [extracellular] + pmet_HMR_6911_REV [mitochondria] → FADH2 [mitochondria] + ubiquinone [mitochondria]. (reversible) (No4), no gene assigned.
- 58.7683 prot_pool [peroxisome] → prot_Q16222 [extracellular]. draw_prot_Q16222, encoded by UAP1.
- pmet_HMR_4158 [cytosol] + 7.86906e-05 prot_Q16222 [extracellular] → PPi [cytosol] + UDP-N-acetylglucosamine [cytosol]. (No1), no gene assigned.
- 86.254 prot_pool [peroxisome] → prot_Q16394 [extracellular]. draw_prot_Q16394, encoded by EXT1.
- pmet_HMR_7208 [Golgi apparatus] + 5.08751e-08 prot_Q16394 [extracellular] → heparan sulfate, precursor 2 [Golgi apparatus] + UDP [Golgi apparatus]. (No2), no gene assigned.
- 0.000298686 prot_Q16394 [extracellular] + pmet_HMR_7209 [Golgi apparatus] → heparan sulfate, precursor 3 [Golgi apparatus] + UDP [Golgi apparatus]. (No3), no gene assigned.
- 5.08751e-08 prot_Q16394 [extracellular] + pmet_HMR_7210 [Golgi apparatus] → heparan sulfate, precursor 4 [Golgi apparatus] + UDP [Golgi apparatus]. (No2), no gene assigned.
- 0.000298686 prot_Q16394 [extracellular] + pmet_HMR_7211 [Golgi apparatus] → heparan sulfate, precursor 5 [Golgi apparatus] + UDP [Golgi apparatus]. (No3), no gene assigned.
- 5.08751e-08 prot_Q16394 [extracellular] + pmet_HMR_7212 [Golgi apparatus] → heparan sulfate, precursor 6 [Golgi apparatus] + UDP [Golgi apparatus]. (No2), no gene assigned.
- 0.000298686 prot_Q16394 [extracellular] + pmet_HMR_7213 [Golgi apparatus] → heparan sulfate, precursor 7 [Golgi apparatus] + UDP [Golgi apparatus]. (No3), no gene assigned.
- 5.08751e-08 prot_Q16394 [extracellular] + pmet_HMR_7214 [Golgi apparatus] → heparan sulfate, precursor 8 [Golgi apparatus] + UDP [Golgi apparatus]. (No2), no gene assigned.
- 0.000298686 prot_Q16394 [extracellular] + pmet_HMR_7215 [Golgi apparatus] → heparan sulfate, precursor 9 [Golgi apparatus] + UDP [Golgi apparatus]. (No3), no gene assigned.
- 103.931 prot_pool [peroxisome] → prot_Q16512 [extracellular]. draw_prot_Q16512, encoded by PAK1.
- pmet_HMR_9577 [cytosol] + 2.80584e-05 prot_Q16512 [extracellular] → ADP [cytosol] + phosphoprotein [cytosol]. (No117), no gene assigned.
- 112.034 prot_pool [peroxisome] → prot_Q16513 [extracellular]. draw_prot_Q16513, encoded by PKN2.
- pmet_HMR_9577 [cytosol] + 2.80584e-05 prot_Q16513 [extracellular] → ADP [cytosol] + phosphoprotein [cytosol]. (No19), no gene assigned.
- 41.293 prot_pool [peroxisome] → prot_Q16539 [extracellular]. draw_prot_Q16539, encoded by MAPK14.
- pmet_HMR_9577 [cytosol] + 0.000283447 prot_Q16539 [extracellular] → ADP [cytosol] + phosphoprotein [cytosol]. (No89), no gene assigned.
- 92.6877 prot_pool [peroxisome] → prot_Q16584 [extracellular]. draw_prot_Q16584, encoded by MAP3K11.
- pmet_HMR_9577 [cytosol] + 0.00106838 prot_Q16584 [extracellular] → ADP [cytosol] + phosphoprotein [cytosol]. (No232), no gene assigned.
- 23.1349 prot_pool [peroxisome] → prot_Q16595 [extracellular]. draw_prot_Q16595, encoded by FXN.
- 42.9866 prot_pool [peroxisome] → prot_Q16644 [extracellular]. draw_prot_Q16644, encoded by MAPKAPK3.
- pmet_HMR_9577 [cytosol] + 1.73611 prot_Q16644 [extracellular] → ADP [cytosol] + phosphoprotein [cytosol]. (No98), no gene assigned.
- 82.68 prot_pool [peroxisome] → prot_Q16659 [extracellular]. draw_prot_Q16659, encoded by MAPK6.
- pmet_HMR_9577 [cytosol] + 0.000283447 prot_Q16659 [extracellular] → ADP [cytosol] + phosphoprotein [cytosol]. (No26), no gene assigned.
- 23.8049 prot_pool [peroxisome] → prot_Q16667 [extracellular]. draw_prot_Q16667, encoded by CDKN3.
- pmet_HMR_7618 [cytosol] + 1.07666e-06 prot_Q16667 [extracellular] → L-tyrosine [cytosol] + Pi [cytosol]. (No14), no gene assigned.
- 1.07666e-06 prot_Q16667 [extracellular] + pmet_HMR_9578 [cytosol] → [protein] [cytosol] + Pi [cytosol]. (No10), no gene assigned.
- 60.8455 prot_pool [peroxisome] → prot_Q16678 [extracellular]. draw_prot_Q16678, encoded by CYP1B1.
- 7,12-dimethylbenz[a]anthracene [cytosol] + H+ [cytosol] + NADPH [cytosol] + O2 [cytosol] + 2.17865e-05 prot_Q16678 [extracellular] → 1a,11b-dihydro-4,9-dimethylbenz[a]anthra[3,4-b]oxirene [cytosol] + H2O [cytosol] + NADP+ [cytosol]. (No1), encoded by CYP1B1.
- 42.047 prot_pool [peroxisome] → prot_Q16690 [extracellular]. draw_prot_Q16690, encoded by DUSP5.
- pmet_HMR_7618 [cytosol] + 1.07666e-06 prot_Q16690 [extracellular] → L-tyrosine [cytosol] + Pi [cytosol]. (No30), no gene assigned.
- 1.07666e-06 prot_Q16690 [extracellular] + pmet_HMR_9578 [cytosol] → [protein] [cytosol] + Pi [cytosol]. (No32), no gene assigned.
- 36.0673 prot_pool [peroxisome] → prot_Q16698 [extracellular]. draw_prot_Q16698, encoded by DECR1.
- pmet_HMR_3446 [mitochondria] + 2.92398e-05 prot_Q16698 [extracellular] → NADP+ [mitochondria] + trans-3-cis-8,11,14-eicosatetraenoyl-CoA [mitochondria]. (No1), no gene assigned.
- 2.92398e-05 prot_Q16698 [extracellular] + pmet_HMR_3457 [mitochondria] → (3Z,7Z,10Z)-hexadecatrienoyl-CoA [mitochondria] + NADP+ [mitochondria]. (No1), no gene assigned.
- 2.92398e-05 prot_Q16698 [extracellular] + pmet_HMR_3461 [peroxisome] → NADP+ [peroxisome] + trans-3-cis-8,11,14-eicosatetraenoyl-CoA [peroxisome]. (No1), no gene assigned.
- 2.92398e-05 prot_Q16698 [extracellular] + pmet_HMR_3471 [peroxisome] → (3Z,7Z,10Z)-hexadecatrienoyl-CoA [peroxisome] + NADP+ [peroxisome]. (No1), no gene assigned.
- 6.40937e-05 prot_Q16698 [extracellular] + pmet_HMR_1297 [peroxisome] → 18-COOH-(16E)-dinor-LTE5-CoA [peroxisome] + 6 H+ [peroxisome] + NADPH [peroxisome]. (No1), no gene assigned.
- 6.40937e-05 prot_Q16698 [extracellular] + pmet_HMR_3322 [peroxisome] → H+ [peroxisome] + NADH [peroxisome] + trans-3-decenoyl-CoA [peroxisome]. (No1), no gene assigned.
- 6.40937e-05 prot_Q16698 [extracellular] + pmet_HMR_3296 [mitochondria] → H+ [mitochondria] + NADH [mitochondria] + trans-3-decenoyl-CoA [mitochondria]. (No1), no gene assigned.
- 2.92398e-05 prot_Q16698 [extracellular] + pmet_HMR_1176 [mitochondria] → 8(R)-hydroxy-hexadeca-(2E,6E,10Z)-trienoate [mitochondria] + NADP+ [mitochondria]. (No1), no gene assigned.
- 2.92398e-05 prot_Q16698 [extracellular] + pmet_HMR_1181 [mitochondria] → 6(R)-hydroxy-tetradeca-(2E,8Z)-dienoate [mitochondria] + NADP+ [mitochondria]. (No1), no gene assigned.
- 2.92398e-05 prot_Q16698 [extracellular] + pmet_HMR_1218 [mitochondria] → 8(S)-hydroxy-hexadeca-(2E,6E,10Z)-trienoate [mitochondria] + NADP+ [mitochondria]. (No1), no gene assigned.
- 2.92398e-05 prot_Q16698 [extracellular] + pmet_HMR_1222 [mitochondria] → 6(S)-hydroxy-tetradeca-(2E,8Z)-dienoate [mitochondria] + NADP+ [mitochondria]. (No1), no gene assigned.
- 6.40937e-05 prot_Q16698 [extracellular] + pmet_HMR_6433 [mitochondria] → 9-carboxy-alpha-tocotrienol [mitochondria] + acetyl-CoA [mitochondria] + AMP [mitochondria] + H2O2 [mitochondria] + NADH [mitochondria] + PPi [mitochondria]. (No7), no gene assigned.
- 6.40937e-05 prot_Q16698 [extracellular] + pmet_HMR_6435 [mitochondria] → 5-carboxy-alpha-chromanol [mitochondria] + acetyl-CoA [mitochondria] + AMP [mitochondria] + H2O2 [mitochondria] + NADH [mitochondria] + PPi [mitochondria]. (No7), no gene assigned.
- 6.40937e-05 prot_Q16698 [extracellular] + pmet_HMR_6448 [mitochondria] → 9-carboxy-gamma-tocotrienol [mitochondria] + acetyl-CoA [mitochondria] + AMP [mitochondria] + H2O2 [mitochondria] + NADH [mitochondria] + PPi [mitochondria]. (No7), no gene assigned.
- 6.40937e-05 prot_Q16698 [extracellular] + pmet_HMR_6451 [mitochondria] → 5-carboxy-gamma-chromanol [mitochondria] + acetyl-CoA [mitochondria] + AMP [mitochondria] + H2O2 [mitochondria] + NADH [mitochondria] + PPi [mitochondria]. (No7), no gene assigned.
- 6.40937e-05 prot_Q16698 [extracellular] + pmet_HMR_3457_REV [mitochondria] → (2E,4Z,7Z,10Z)-hexadecatetraenoyl-CoA [mitochondria] + H+ [mitochondria] + NADPH [mitochondria]. (reversible) (No1), no gene assigned.
- 6.40937e-05 prot_Q16698 [extracellular] + pmet_HMR_3471_REV [peroxisome] → (2E,4Z,7Z,10Z)-hexadecatetraenoyl-CoA [peroxisome] + H+ [peroxisome] + NADPH [peroxisome]. (reversible) (No1), no gene assigned.
- 2.92398e-05 prot_Q16698 [extracellular] + pmet_HMR_1297_REV [peroxisome] → 18-COOH-(15E)-dinor-LTE4-CoA [peroxisome] + NADP+ [peroxisome]. (reversible) (No1), no gene assigned.
- 6.40937e-05 prot_Q16698 [extracellular] + pmet_HMR_1181_REV [mitochondria] → 6(R)-hydroxy-tetradeca-(2E,4E,8Z)-trienoate [mitochondria] + H+ [mitochondria] + NADPH [mitochondria]. (reversible) (No1), no gene assigned.
- 6.40937e-05 prot_Q16698 [extracellular] + pmet_HMR_1222_REV [mitochondria] → 6(S)-hydroxy-tetradeca-(2E,4E,8Z)-trienoate [mitochondria] + H+ [mitochondria] + NADPH [mitochondria]. (reversible) (No1), no gene assigned.
- 131.139 prot_pool [peroxisome] → prot_Q16706 [extracellular]. draw_prot_Q16706, encoded by MAN2A1.
- pmet_HMR_7324 [Golgi apparatus] + 5.94813e-05 prot_Q16706 [extracellular] → 2 mannose [Golgi apparatus] + nm2masn [Golgi apparatus]. (No1), no gene assigned.
- 13.4585 prot_pool [peroxisome] → prot_Q16718 [extracellular]. draw_prot_Q16718, encoded by NDUFA5.
- pmet_HMR_6921 [mitochondria] + 2.37417e-07 prot_Q16718 [extracellular] → 4 H+ [cytosol] + NAD+ [mitochondria] + ubiquinol [mitochondria]. (No14), no gene assigned.
- 52.351 prot_pool [peroxisome] → prot_Q16719 [extracellular]. draw_prot_Q16719, encoded by KYNU.
- 3-hydroxy-L-kynurenine [cytosol] + H2O [cytosol] + 7.93651e-05 prot_Q16719 [extracellular] → 3-hydroxyanthranilate [cytosol] + alanine [cytosol]. (No1), encoded by KYNU.
- 44.8533 prot_pool [peroxisome] → prot_Q16739 [extracellular]. draw_prot_Q16739, encoded by UGCG.
- 134.525 prot_pool [peroxisome] → prot_Q16760 [extracellular]. draw_prot_Q16760, encoded by DGKD.
- pmet_HMR_0604 [cytosol] + 1.20773e-05 prot_Q16760 [extracellular] → ADP [cytosol] + phosphatidate-LD-TAG pool [cytosol]. (No3), no gene assigned.
- 33.4286 prot_pool [peroxisome] → prot_Q16762 [extracellular]. draw_prot_Q16762, encoded by TST.
- pmet_HMR_3928 [cytosol] + 5.17101e-05 prot_Q16762 [extracellular] → H2S2O3 [cytosol] + pyruvate [cytosol]. (No2), no gene assigned.
- 5.17101e-05 prot_Q16762 [extracellular] + pmet_HMR_6515 [cytosol] → pyruvate [cytosol] + thiosulfate [cytosol]. (No2), no gene assigned.
- 5.17101e-05 prot_Q16762 [extracellular] + pmet_HMR_6518 [cytosol] → pyruvate [cytosol] + thiocyanate [cytosol]. (No2), no gene assigned.
- 2.59605e-05 prot_Q16762 [extracellular] + pmet_HMR_6520 [mitochondria] → sulfite [mitochondria] + thiocyanate [mitochondria]. (No2), no gene assigned.
- 5.17101e-05 prot_Q16762 [extracellular] + pmet_HMR_6520_REV [mitochondria] → hydrogen-cyanide [mitochondria] + thiosulfate [mitochondria]. (reversible) (No2), no gene assigned.
- 47.8746 prot_pool [peroxisome] → prot_Q16773 [extracellular]. draw_prot_Q16773, encoded by CCBL1 [KYAT1].
- 6.31313e-07 prot_Q16773 [extracellular] + pmet_HMR_8564 [cytosol] → 4-(2-aminophenyl)-2,4-dioxobutanoate [cytosol] + glutamate [cytosol]. (No3), no gene assigned.
- 6.31313e-07 prot_Q16773 [extracellular] + pmet_HMR_4222 [cytosol] → AKG [cytosol] + kynurenine [cytosol]. (No3), no gene assigned.
- 6.31313e-07 prot_Q16773 [extracellular] + pmet_HMR_4244 [cytosol] → 4-(2-amino-3-hydroxyphenyl)-2,4-dioxobutanoate [cytosol] + glutamate [cytosol]. (No3), no gene assigned.
- 6.31313e-07 prot_Q16773 [extracellular] + pmet_HMR_4246 [cytosol] → glutamate [cytosol] + H2O [cytosol] + xanthurenate [cytosol]. (No3), no gene assigned.
- 6.31313e-07 prot_Q16773 [extracellular] + pmet_HMR_4222_REV [cytosol] → 4-hydroxy-2-quinolinecarboxylic acid [cytosol] + glutamate [cytosol] + H2O [cytosol]. (reversible) (No3), no gene assigned.
- 6.31313e-07 prot_Q16773 [extracellular] + pmet_HMR_4246_REV [cytosol] → 3-hydroxy-L-kynurenine [cytosol] + AKG [cytosol]. (reversible) (No3), no gene assigned.
- 21.7254 prot_pool [peroxisome] → prot_Q16774 [extracellular]. draw_prot_Q16774, encoded by GUK1.
- ADP [cytosol] + GDP [cytosol] + 2.13675e-06 prot_Q16774 [extracellular] → ATP [cytosol] + GMP [cytosol]. (No1), encoded by GUK1.
- 33.8055 prot_pool [peroxisome] → prot_Q16775 [extracellular]. draw_prot_Q16775, encoded by HAGH.
- pmet_HMR_3857 [cytosol] + 1.59642e-07 prot_Q16775 [extracellular] → D-lactate [cytosol] + GSH [cytosol]. (No1), no gene assigned.
- 1.59642e-07 prot_Q16775 [extracellular] + pmet_HMR_8511 [mitochondria] → D-lactate [mitochondria] + GSH [mitochondria]. (No1), no gene assigned.
- 49.6976 prot_pool [peroxisome] → prot_Q16790 [extracellular]. draw_prot_Q16790, encoded by CA9.
- 6.61376e-11 prot_Q16790 [extracellular] + pmet_HMR_3955 [cytosol] → H+ [cytosol] + HCO3- [cytosol]. (No1), no gene assigned.
- 6.61376e-11 prot_Q16790 [extracellular] + pmet_HMR_5406 [cytosol] → carbonate [cytosol]. (No1), no gene assigned.
- 6.61376e-11 prot_Q16790 [extracellular] + pmet_HMR_0190 [cytosol] → ADP [cytosol] + lauric acid [extracellular] + Pi [cytosol]. (No1), no gene assigned.
- 6.61376e-11 prot_Q16790 [extracellular] + pmet_HMR_5406_REV [cytosol] → CO2 [cytosol] + H2O [cytosol]. (reversible) (No1), no gene assigned.
- 42.5092 prot_pool [peroxisome] → prot_Q16795 [extracellular]. draw_prot_Q16795, encoded by NDUFA9.
- pmet_HMR_6921 [mitochondria] + 2.37417e-07 prot_Q16795 [extracellular] → 4 H+ [cytosol] + NAD+ [mitochondria] + ubiquinol [mitochondria]. (No18), no gene assigned.
- 70.7295 prot_pool [peroxisome] → prot_Q16822 [extracellular]. draw_prot_Q16822, encoded by PCK2.
- 133.28 prot_pool [peroxisome] → prot_Q16825 [extracellular]. draw_prot_Q16825, encoded by PTPN21.
- pmet_HMR_7618 [cytosol] + 1.07666e-06 prot_Q16825 [extracellular] → L-tyrosine [cytosol] + Pi [cytosol]. (No3), no gene assigned.
- 42.3194 prot_pool [peroxisome] → prot_Q16828 [extracellular]. draw_prot_Q16828, encoded by DUSP6.
- pmet_HMR_7618 [cytosol] + 1.07666e-06 prot_Q16828 [extracellular] → L-tyrosine [cytosol] + Pi [cytosol]. (No31), no gene assigned.
- 1.07666e-06 prot_Q16828 [extracellular] + pmet_HMR_9578 [cytosol] → [protein] [cytosol] + Pi [cytosol]. (No34), no gene assigned.
- 44.9562 prot_pool [peroxisome] → prot_Q16829 [extracellular]. draw_prot_Q16829, encoded by DUSP7.
- pmet_HMR_7618 [cytosol] + 1.07666e-06 prot_Q16829 [extracellular] → L-tyrosine [cytosol] + Pi [cytosol]. (No47), no gene assigned.
- 1.07666e-06 prot_Q16829 [extracellular] + pmet_HMR_9578 [cytosol] → [protein] [cytosol] + Pi [cytosol]. (No44), no gene assigned.
- 33.934 prot_pool [peroxisome] → prot_Q16831 [extracellular]. draw_prot_Q16831, encoded by UPP1.
- 34.2931 prot_pool [peroxisome] → prot_Q16836 [extracellular]. draw_prot_Q16836, encoded by HADH HADH.
- pmet_HMR_3166 [mitochondria] + 1.52877e-07 prot_Q16836 [extracellular] → acetoacetyl-CoA [mitochondria] + H+ [mitochondria] + NADH [mitochondria]. (No3), no gene assigned.
- 1.52877e-07 prot_Q16836 [extracellular] + pmet_HMR_3757 [mitochondria] → 2-methyl-3-oxopropanoate [mitochondria] + H+ [mitochondria] + NADH [mitochondria]. (No3), no gene assigned.
- 1.52877e-07 prot_Q16836 [extracellular] + pmet_HMR_3823 [mitochondria] → 2-methylacetoacetyl-CoA [mitochondria] + H+ [mitochondria] + NADH [mitochondria]. (No2), no gene assigned.
- 1.52877e-07 prot_Q16836 [extracellular] + pmet_HMR_3450 [mitochondria] → 3-oxo-dihomo-gamma-linolenoyl-CoA [mitochondria] + H+ [mitochondria] + NADH [mitochondria]. (No3), no gene assigned.
- 1.52877e-07 prot_Q16836 [extracellular] + pmet_HMR_3454 [mitochondria] → 3-oxo-(6Z,9Z,12Z)-octadecatrienoyl-CoA [mitochondria] + H+ [mitochondria] + NADH [mitochondria]. (No3), no gene assigned.
- 1.52877e-07 prot_Q16836 [extracellular] + pmet_HMR_1065 [cytosol] → 9,10-epoxy-(6Z,12Z)-octadecadienoic acid [cytosol] + acetyl-CoA [cytosol] + AMP [cytosol] + H2O2 [cytosol] + NADH [cytosol] + PPi [cytosol]. (No12), no gene assigned.
- 1.52877e-07 prot_Q16836 [extracellular] + pmet_HMR_1067 [cytosol] → 5,6-epoxy-(8Z)-tetradecenoic acid [cytosol] + acetyl-CoA [cytosol] + AMP [cytosol] + H2O2 [cytosol] + NADH [cytosol] + PPi [cytosol]. (No12), no gene assigned.
- 1.52877e-07 prot_Q16836 [extracellular] + pmet_HMR_1068 [cytosol] → 12,13-epoxy-(6Z,9Z)-octadecadienoic acid [cytosol] + acetyl-CoA [cytosol] + AMP [cytosol] + H2O2 [cytosol] + NADH [cytosol] + PPi [cytosol]. (No12), no gene assigned.
- 1.52877e-07 prot_Q16836 [extracellular] + pmet_HMR_1070 [cytosol] → 8,9-epoxy-(5Z)-tetradecenoic acid [cytosol] + acetyl-CoA [cytosol] + AMP [cytosol] + H2O2 [cytosol] + NADH [cytosol] + PPi [cytosol]. (No12), no gene assigned.
- 1.52877e-07 prot_Q16836 [extracellular] + pmet_HMR_1165 [mitochondria] → 3,5-dioxo-12(R)-hydroxy-eicosa-(8E,10E,14Z)-trienoyl-CoA [mitochondria] + H+ [mitochondria] + NADH [mitochondria]. (No3), no gene assigned.
- 1.52877e-07 prot_Q16836 [extracellular] + pmet_HMR_1208 [mitochondria] → 3,5-dioxo-12(S)-hydroxy-eicosa-(8E,10E,14Z)-trienoyl-CoA [mitochondria] + H+ [mitochondria] + NADH [mitochondria]. (No3), no gene assigned.
- 1.52877e-07 prot_Q16836 [extracellular] + pmet_HMR_1257 [mitochondria] → 18,20-dioxo-20-CoA-LTB4 [mitochondria] + H+ [mitochondria] + NADH [mitochondria]. (No3), no gene assigned.
- 1.52877e-07 prot_Q16836 [extracellular] + pmet_HMR_1274 [mitochondria] → 3-oxo-5(S),12(R)-dihydroxy-eicosa-8-trans-6,14-cis-trienoyl-CoA [mitochondria] + H+ [mitochondria] + NADH [mitochondria]. (No3), no gene assigned.
- 1.52877e-07 prot_Q16836 [extracellular] + pmet_HMR_3109 [mitochondria] → 3-oxodocosanoyl-CoA [mitochondria] + H+ [mitochondria] + NADH [mitochondria]. (No3), no gene assigned.
- 1.52877e-07 prot_Q16836 [extracellular] + pmet_HMR_3113 [mitochondria] → 3-oxoeicosanoyl-CoA [mitochondria] + H+ [mitochondria] + NADH [mitochondria]. (No3), no gene assigned.
- 1.52877e-07 prot_Q16836 [extracellular] + pmet_HMR_3117 [mitochondria] → 3-oxooctadecanoyl-CoA [mitochondria] + H+ [mitochondria] + NADH [mitochondria]. (No3), no gene assigned.
- 1.52877e-07 prot_Q16836 [extracellular] + pmet_HMR_3123 [mitochondria] → 3-oxopalmitoyl-CoA [mitochondria] + H+ [mitochondria] + NADH [mitochondria]. (No3), no gene assigned.
- 1.52877e-07 prot_Q16836 [extracellular] + pmet_HMR_3130 [mitochondria] → 3-oxotetradecanoyl-CoA [mitochondria] + H+ [mitochondria] + NADH [mitochondria]. (No3), no gene assigned.
- 1.52877e-07 prot_Q16836 [extracellular] + pmet_HMR_3137 [mitochondria] → 3-oxododecanoyl-CoA [mitochondria] + H+ [mitochondria] + NADH [mitochondria]. (No3), no gene assigned.
- 1.52877e-07 prot_Q16836 [extracellular] + pmet_HMR_3144 [mitochondria] → 3-oxodecanoyl-CoA [mitochondria] + H+ [mitochondria] + NADH [mitochondria]. (No3), no gene assigned.
- 1.52877e-07 prot_Q16836 [extracellular] + pmet_HMR_3151 [mitochondria] → 3-oxooctanoyl-CoA [mitochondria] + H+ [mitochondria] + NADH [mitochondria]. (No3), no gene assigned.
- 1.52877e-07 prot_Q16836 [extracellular] + pmet_HMR_3158 [mitochondria] → 3-oxohexanoyl-CoA [mitochondria] + H+ [mitochondria] + NADH [mitochondria]. (No3), no gene assigned.
- 9.17263e-07 prot_Q16836 [extracellular] + pmet_HMR_3398 [mitochondria] → 7 acetyl-CoA [mitochondria] + 5 FADH2 [mitochondria] + 6 H+ [mitochondria] + 6 NADH [mitochondria]. (No8), no gene assigned.
- 1.22302e-06 prot_Q16836 [extracellular] + pmet_HMR_3406 [mitochondria] → 9 acetyl-CoA [mitochondria] + 7 FADH2 [mitochondria] + 8 H+ [mitochondria] + 8 NADH [mitochondria]. (No8), no gene assigned.
- 1.22302e-06 prot_Q16836 [extracellular] + pmet_HMR_3407 [mitochondria] → 9 acetyl-CoA [mitochondria] + 7 FADH2 [mitochondria] + 8 H+ [mitochondria] + 8 NADH [mitochondria]. (No8), no gene assigned.
- 1.22302e-06 prot_Q16836 [extracellular] + pmet_HMR_3408 [mitochondria] → 9 acetyl-CoA [mitochondria] + 7 FADH2 [mitochondria] + 8 H+ [mitochondria] + 8 NADH [mitochondria]. (No8), no gene assigned.
- 1.22302e-06 prot_Q16836 [extracellular] + pmet_HMR_3409 [mitochondria] → 9 acetyl-CoA [mitochondria] + 6 FADH2 [mitochondria] + 8 H+ [mitochondria] + 8 NADH [mitochondria]. (No8), no gene assigned.
- 1.37589e-06 prot_Q16836 [extracellular] + pmet_HMR_3411 [mitochondria] → 10 acetyl-CoA [mitochondria] + 8 FADH2 [mitochondria] + 9 H+ [mitochondria] + 9 NADH [mitochondria]. (No8), no gene assigned.
- 1.37589e-06 prot_Q16836 [extracellular] + pmet_HMR_3413 [mitochondria] → 10 acetyl-CoA [mitochondria] + 7 FADH2 [mitochondria] + 9 H+ [mitochondria] + 9 NADH [mitochondria]. (No8), no gene assigned.
- 1.37589e-06 prot_Q16836 [extracellular] + pmet_HMR_3414 [mitochondria] → 10 acetyl-CoA [mitochondria] + 6 FADH2 [mitochondria] + 9 H+ [mitochondria] + 9 NADH [mitochondria]. (No8), no gene assigned.
- 1.52877e-06 prot_Q16836 [extracellular] + pmet_HMR_3416 [mitochondria] → 11 acetyl-CoA [mitochondria] + 9 FADH2 [mitochondria] + 10 H+ [mitochondria] + 10 NADH [mitochondria]. (No8), no gene assigned.